One subsystem of Generated by homology with MetaCyc database (JunGeng/Microbiota-D3), a genome-scale metabolic model of Streptococcus vestibularis ATCC 49124: 4 reactions and 4 genes.

1. undecaprenyl-phosphate N-acetylglucosaminyl 1-phosphate transferase;UDP-N-acetylglucosaminemdashundecaprenyl-phosphate N-acetylglucosaminephosphotransferase, EC 2.7.8.33
   di-trans,octa-cis-undecaprenyl phosphate + UDP-N-acetyl-alpha-D-glucosamine => N-acetyl-alpha-D-glucosaminyldiphospho-ditrans,octacis-undecaprenol + UMP  (system)
   Genes: EL076_RS01050

2. teichoic acid transporter
   ATP + H2O => ADP + H+ + phosphate  (system)
   Genes: EL076_RS07155

3. D-alanine carrier protein:PG D-alanyltransferase
   D-Ala-DltC + L-1-PHOSPHATIDYL-GLYCEROL => 1-Phosphatidyl-2-O-D-Ala-Glycerol + ACP  (system)
   Genes: WP_003097418.1

4. D-alanine--[D-alanyl carrier protein] ligase;D-alanine--[D-alanine carrier protein] ligase, EC 6.2.1.54
   ATP + D-alanine + ACP => AMP + D-Ala-DltC + diphosphate  (system)
   Genes: dltA

Genes: EL076_RS01050, WP_003097418.1, dltA, EL076_RS07155

Subsystem: poly(ribitol phosphate) wall teichoic acid biosynthesis I (B. subtilis)